Pantothenate and CoA biosynthesis in Bifidobacterium longum (metagenomic species pangenome msp_0166)
Subsystem of Gut microbiome atlas model msp_0166, a genome-scale metabolic model of Bifidobacterium longum (metagenomic species pangenome msp_0166). It holds 12 reactions.
The model file names no subsystems; reactions are grouped by the subsystem or pathway that their identifiers have in BiGG, VMH, KEGG or MetaCyc, so a group may be only a fragment of its pathway.

1. 2-Acetolactate pyruvate-lyase (carboxylating), EC 2.2.1.6, 4.1.3.18
   2 Pyruvate + H+ -> CO2 + ALCTT  (cytosol)

2. 2,3-Dihydroxy-3-methylbutanoate:NADP+ oxidoreductase (isomerizing), EC 1.1.1.86
   NADPH + H+ + ALCTT -> NADP + 2,3-Dihydroxy-isovalerate  (cytosol)

3. 2,3-Dihydroxy-3-methylbutanoate hydro-lyase, EC 4.2.1.9
   2,3-Dihydroxy-isovalerate -> H2O + 3-Methyl-2-oxobutanoate  (cytosol)

4. (R)-Pantoate:NADP+ 2-oxidoreductase, EC 1.1.1.169
   NADPH + H+ + 2-Dehydropantoate -> NADP + Pantoate  (cytosol)

5. ATP:pantothenate 4'-phosphotransferase, EC 2.7.1.33, 2.7.1.34
   ATP + Pantetheine -> ADP + Phosphopantetheine  (cytosol)

6. ATP:pantetheine-4'-phosphate adenylyltransferase, EC 2.7.7.3
   ATP + Phosphopantetheine <-> PPi + Dephospho-CoA  (cytosol)

7. ATP:dephospho-CoA 3'-phosphotransferase, EC 2.7.1.24
   ATP + Dephospho-CoA -> ADP + CoA  (cytosol)

8. Dephospho-CoA nucleotidohydrolase, EC 3.6.1.9
   H2O + Dephospho-CoA -> AMP + Phosphopantetheine  (cytosol)

9. ATP:pantothenate 4'-phosphotransferase, EC 2.7.1.33
   ATP + N-Pantothenoylcysteine <-> ADP + (R)-4'-Phosphopantothenoyl-L-cysteine  (cytosol)

10. N-[(R)-4'-Phosphopantothenoyl]-L-cysteine carboxy-lyase, EC 4.1.1.36
   H+ + (R)-4'-Phosphopantothenoyl-L-cysteine -> CO2 + Phosphopantetheine  (cytosol)

11. CoA:apo-[acyl-carrier-protein] pantetheinephosphotransferase, EC 2.7.8.7
   CoA + apo-ACP -> Adenosine 3-5-bisphosphate + ACP  (cytosol)

12. ATP:pantothenate 4'-phosphotransferase, EC 2.7.1.33
   ATP + PAN -> ADP + 4-phosphopantothenate  (cytosol)